Transport, periplasmatic in Pseudomonas aeruginosa
Subsystem of Pseudomonas aeruginosa NCGM2 S1 (Bhagyasri20/ScRNA_seq), a genome-scale metabolic model of Pseudomonas aeruginosa. It holds 210 reactions.
The model file names no subsystems; reactions are grouped by the subsystem or pathway that their identifiers have in BiGG, VMH, KEGG or MetaCyc, so a group may be only a fragment of its pathway.

1. 2-Hydroxyphenylacetate diffusion extracellular to periplasm
   2-Hydroxyphenylacetate [extracellular] <=> 2-Hydroxyphenylacetate [periplasm]

2. 2-Hydroxyphenylacetate transport in via proton symport reversible, periplasmatic
   2-Hydroxyphenylacetate [periplasm] + H+ [periplasm] <=> 2-Hydroxyphenylacetate [cytosol] + H+ [cytosol]

3. Adenosylcobalamin diffusion extracellular to periplasm
   Adenosylcobalamin [extracellular] <=> Adenosylcobalamin [periplasm]

4. L-alanyl-L-aspartate diffusion extracellular to periplasm
   L-alanyl-L-aspartate [extracellular] <=> L-alanyl-L-aspartate [periplasm]

5. L-alanyl-L-aspartate transport via ABC system, periplasmatic
   L-alanyl-L-aspartate [periplasm] + ATP-energy [cytosol] + H2O [cytosol] => ADP [cytosol] + L-alanyl-L-aspartate [cytosol] + H+ [cytosol] + phosphate [cytosol]

6. L-alanyl-L-glutamine diffusion extracellular to periplasm
   L-alanyl-L-glutamine [extracellular] <=> L-alanyl-L-glutamine [periplasm]

7. L-alanyl-L-glutamine transport via ABC system, periplasmatic
   L-alanyl-L-glutamine [periplasm] + ATP-energy [cytosol] + H2O [cytosol] => ADP [cytosol] + L-alanyl-L-glutamine [cytosol] + H+ [cytosol] + phosphate [cytosol]

8. L-alanyl-L-glutamate diffusion extracellular to periplasm
   L-alanyl-L-glutamate [extracellular] <=> L-alanyl-L-glutamate [periplasm]

9. L-alanylglycine diffusion extracellular to periplasm
   L-alanylglycine [extracellular] <=> L-alanylglycine [periplasm]

10. L-alanylglycine transport via ABC system, periplasmatic
   L-alanylglycine [periplasm] + ATP-energy [cytosol] + H2O [cytosol] => ADP [cytosol] + L-alanylglycine [cytosol] + H+ [cytosol] + phosphate [cytosol]

11. L-arginine diffusion extracellular to periplasm
   L-arginine [extracellular] <=> L-arginine [periplasm]

12. Y+Lat2 Utilized Transport, periplasmatic
   L-arginine [periplasm] + L-Ornithine [cytosol] <=> L-arginine [cytosol] + L-Ornithine [periplasm]

13. Orntithine reversible transport in via proton symport, periplasmatic
   H+ [periplasm] + L-Ornithine [periplasm] <=> H+ [cytosol] + L-Ornithine [cytosol]

14. L-aspartate diffusion extracellular to periplasm
   L-aspartate [extracellular] <=> L-aspartate [periplasm]

15. L-aspartate reversible transport via proton symport, periplasmatic
   L-aspartate [periplasm] + H+ [periplasm] <=> L-aspartate [cytosol] + H+ [cytosol]

16. Aspartate transport via proton symport (2 H) irreversible, periplasmatic
   L-aspartate [periplasm] + 2 H+ [periplasm] => L-aspartate [cytosol] + 2 H+ [cytosol]

17. Benzamide transport via proton symport, periplasm
   Benzamide [periplasm] + H+ [periplasm] <=> Benzamide [cytosol] + H+ [cytosol]

18. Beta-glucuronidase reaction product export Benzoate, periplasmatic
   Benzoate [cytosol] => Benzoate [periplasm]

19. Calcium transport via proton antiport, irreversible, periplasmatic
   Calcium(2+) [periplasm] + H+ [cytosol] => Calcium(2+) [cytosol] + H+ [periplasm]

20. Cob(I)alamin diffusion extracellular to periplasm
   Cob(I)alamin [extracellular] <=> Cob(I)alamin [periplasm]

21. Cob(II)alamin diffusion extracellular to periplasm
   Cob(II)alamin [extracellular] <=> Cob(II)alamin [periplasm]

22. Cob(II)alamin transport via ABC system, periplasmatic
   ATP-energy [cytosol] + Cob(II)alamin [periplasm] + H2O [cytosol] => ADP [cytosol] + Cob(II)alamin [cytosol] + H+ [cytosol] + phosphate [cytosol]

23. Cadmium transport out via ABC system, periplasmatic
   ATP-energy [cytosol] + Cadmium [cytosol] + H2O [cytosol] => ADP [cytosol] + Cadmium [periplasm] + H+ [cytosol] + phosphate [cytosol]

24. Cadmium transport out via antiport, reversible, periplasmatic
   Cadmium [cytosol] + H+ [periplasm] + Potassium [periplasm] <=> Cadmium [periplasm] + H+ [cytosol] + Potassium [cytosol]

25. Potassium transport via uniport reversible (facilitated diffusion), periplasmatic
   Potassium [periplasm] <=> Potassium [cytosol]

26. Cobalt transport in/out via permease (no H+), periplasmatic
   Co2+ [cytosol] <=> Co2+ [periplasm]

27. L-glutamate diffusion extracellular to periplasm
   L-glutamate [extracellular] <=> L-glutamate [periplasm]

28. Major Facilitator (Mfs) Tcdb:2.A.18.6.3, periplasmatic
   L-glutamate [periplasm] + Sodium [periplasm] => L-glutamate [cytosol] + Sodium [cytosol]

29. Glycyl-L-asparagine diffusion extracellular to periplasm
   Glycyl-L-asparagine [extracellular] <=> Glycyl-L-asparagine [periplasm]

30. Glycyl-L-asparagine transport via ABC system, periplasmatic
   ATP-energy [cytosol] + Glycyl-L-asparagine [periplasm] + H2O [cytosol] => ADP [cytosol] + Glycyl-L-asparagine [cytosol] + H+ [cytosol] + phosphate [cytosol]

31. Glycyl-L-aspartate diffusion extracellular to periplasm
   Glycyl-L-aspartate [extracellular] <=> Glycyl-L-aspartate [periplasm]

32. Glycyl-L-aspartate transport via ABC system, periplasmatic
   ATP-energy [cytosol] + Glycyl-L-aspartate [periplasm] + H2O [cytosol] => ADP [cytosol] + Glycyl-L-aspartate [cytosol] + H+ [cytosol] + phosphate [cytosol]

33. Gly-Cys diffusion extracellular to periplasm
   Gly-Cys [extracellular] <=> Gly-Cys [periplasm]

34. Gly-Cys ABC transporter, periplasmatic
   ATP-energy [cytosol] + Gly-Cys [periplasm] + H2O [cytosol] => ADP [cytosol] + Gly-Cys [cytosol] + H+ [cytosol] + phosphate [cytosol]

35. Glycylleucine diffusion extracellular to periplasm
   Glycylleucine [extracellular] <=> Glycylleucine [periplasm]

36. Transport of Glycylleucine by the Apical Pept1 Amino Acid Transporters, periplasmatic
   Glycylleucine [periplasm] + H+ [periplasm] => Glycylleucine [cytosol] + H+ [cytosol]

37. Glycylproline diffusion extracellular to periplasm
   Glycylproline [extracellular] <=> Glycylproline [periplasm]

38. Glycyl-L-proline transport via ABC system, periplasmatic
   ATP-energy [cytosol] + Glycylproline [periplasm] + H2O [cytosol] => ADP [cytosol] + Glycylproline [cytosol] + H+ [cytosol] + phosphate [cytosol]

39. Glycyl-L-tyrosine diffusion extracellular to periplasm
   Glycyl-L-tyrosine [extracellular] <=> Glycyl-L-tyrosine [periplasm]

40. Glycyl-L-tyrosine transport via ABC system, periplasmatic
   ATP-energy [cytosol] + Glycyl-L-tyrosine [periplasm] + H2O [cytosol] => ADP [cytosol] + Glycyl-L-tyrosine [cytosol] + H+ [cytosol] + phosphate [cytosol]

41. L-histidine diffusion extracellular to periplasm
   L-histidine [extracellular] <=> L-histidine [periplasm]

42. Transport of L-Histidine by Y+ Transporter, periplasmatic
   L-histidine [cytosol] <=> L-histidine [periplasm]

43. L histidine transport in via proton symport, periplasmatic
   H+ [periplasm] + L-histidine [periplasm] => H+ [cytosol] + L-histidine [cytosol]

44. L-isoleucine diffusion extracellular to periplasm
   L-isoleucine [extracellular] <=> L-isoleucine [periplasm]

45. Transport of L-Isoleucine  via Sodium Symport, periplasmatic
   L-isoleucine [periplasm] + Sodium [periplasm] => L-isoleucine [cytosol] + Sodium [cytosol]

46. D-lactate diffusion extracellular to periplasm
   D-lactate [extracellular] <=> D-lactate [periplasm]

47. L-lactate diffusion extracellular to periplasm
   L-lactate [extracellular] <=> L-lactate [periplasm]

48. L-leucine diffusion extracellular to periplasm
   L-leucine [extracellular] <=> L-leucine [periplasm]

49. Transport of L-Leucine via Sodium Symport, periplasmatic
   L-leucine [periplasm] + Sodium [periplasm] => L-leucine [cytosol] + Sodium [cytosol]

50. Maltose diffusion extracellular to periplasm
   Maltose [extracellular] <=> Maltose [periplasm]

51. L-methionyl-L-alanine diffusion extracellular to periplasm
   L-methionyl-L-alanine [extracellular] <=> L-methionyl-L-alanine [periplasm]

52. L-methionyl-L-alanine transport via ABC system, periplasmatic
   ATP-energy [cytosol] + H2O [cytosol] + L-methionyl-L-alanine [periplasm] => ADP [cytosol] + H+ [cytosol] + L-methionyl-L-alanine [cytosol] + phosphate [cytosol]

53. L-methionine-R-sulfoxide diffusion extracellular to periplasm
   L-methionine-R-sulfoxide [extracellular] <=> L-methionine-R-sulfoxide [periplasm]

54. L-Methionine Sulfoxide diffusion extracellular to periplasm
   L-Methionine Sulfoxide [extracellular] <=> L-Methionine Sulfoxide [periplasm]

55. D-Methionine diffusion extracellular to periplasm
   D-Methionine [extracellular] <=> D-Methionine [periplasm]

56. L-methionine diffusion extracellular to periplasm
   L-methionine [extracellular] <=> L-methionine [periplasm]

57. Mn2+ diffusion extracellular to periplasm
   Mn2+ [extracellular] <=> Mn2+ [periplasm]

58. Sodium diffusion extracellular to periplasm
   Sodium [extracellular] <=> Sodium [periplasm]

59. Sodium Proton Antiporter (H:Na Is 1:1), periplasmatic
   H+ [periplasm] + Sodium [cytosol] <=> H+ [cytosol] + Sodium [periplasm]

60. Transport of Ammonium ion, periplasmatic
   Ammonium [periplasm] <=> Ammonium [cytosol]

61. Octadecanoate (n-C18:0) diffusion extracellular to periplasm
   Octadecanoate (n-C18:0) [extracellular] <=> Octadecanoate (n-C18:0) [periplasm]

62. Oxalate secretion by diffusion, periplasmatic
   Oxalate(2-) [cytosol] => Oxalate(2-) [periplasm]

63. Oxalate(2-) diffusion extracellular to periplasm
   Oxalate(2-) [extracellular] <=> Oxalate(2-) [periplasm]

64. Lead diffusion extracellular to periplasm
   Lead [extracellular] <=> Lead [periplasm]

65. Lead (Pb+2) ABC transporter, periplasmatic
   ATP-energy [cytosol] + H2O [cytosol] + Lead [cytosol] => ADP [cytosol] + H+ [cytosol] + Lead [periplasm] + phosphate [cytosol]

66. Phosphate transport via ABC system, periplasmatic
   ATP-energy [cytosol] + H2O [cytosol] + phosphate [periplasm] => ADP [cytosol] + H+ [cytosol] + 2 phosphate [cytosol]

67. PIt6b irreversible, periplasmatic
   H+ [periplasm] + phosphate [periplasm] => H+ [cytosol] + phosphate [cytosol]

68. PIt7ir, periplasmatic
   3 Sodium [periplasm] + phosphate [periplasm] => 3 Sodium [cytosol] + phosphate [cytosol]

69. L-proline diffusion extracellular to periplasm
   L-proline [extracellular] <=> L-proline [periplasm]

70. L-serine diffusion extracellular to periplasm
   L-serine [extracellular] <=> L-serine [periplasm]

71. Tetradecanoate (n-C14:0) diffusion extracellular to periplasm
   Tetradecanoate (n-C14:0) [extracellular] <=> Tetradecanoate (n-C14:0) [periplasm]

72. L-tyrosine diffusion extracellular to periplasm
   L-tyrosine [extracellular] <=> L-tyrosine [periplasm]

73. L-valine diffusion extracellular to periplasm
   L-valine [extracellular] <=> L-valine [periplasm]

74. L-Valine Transport in via Sodium Symport, periplasmatic
   Sodium [periplasm] + L-valine [periplasm] => Sodium [cytosol] + L-valine [cytosol]

75. Zinc diffusion extracellular to periplasm
   Zinc [extracellular] <=> Zinc [periplasm]

76. Major Facilitator(MFS) TCDB:2.A.1.14.6, periplasmatic
   Chloride [periplasm] <=> Chloride [cytosol]

77. 4-Aminobutanoate diffusion extracellular to periplasm
   4-Aminobutanoate [extracellular] <=> 4-Aminobutanoate [periplasm]

78. Transport of 4-Aminobutyrate  via Proton Symport, Reversible, periplasmatic
   4-Aminobutanoate [periplasm] + H+ [periplasm] <=> 4-Aminobutanoate [cytosol] + H+ [cytosol]

79. N-acetyl-D-glucosamine diffusion extracellular to periplasm
   N-acetyl-D-glucosamine [extracellular] <=> N-acetyl-D-glucosamine [periplasm]

80. Acetate transporter, periplasmatic
   Acetate [periplasm] <=> Acetate [cytosol]

81. Arsenite transport via diffusion, periplasmatic
   Arsenite [periplasm] <=> Arsenite [cytosol]

82. Arsenate transport via permease, periplasmatic
   Arsenate [periplasm] <=> Arsenate [cytosol]

83. (R)-3-hydroxybutyrate diffusion extracellular to periplasm
   (R)-3-hydroxybutyrate [extracellular] <=> (R)-3-hydroxybutyrate [periplasm]

84. Transport of (R)-3-hydroxybutanoate [extraorganism-cytosol](passive), periplasmatic
   (R)-3-hydroxybutyrate [periplasm] <=> (R)-3-hydroxybutyrate [cytosol]

85. Choline diffusion extracellular to periplasm
   Choline [extracellular] <=> Choline [periplasm]

86. Choline transport via proton symport, reversible, periplasmatic
   Choline [periplasm] + H+ [periplasm] <=> Choline [cytosol] + H+ [cytosol]

87. Deoxyribose transport via ABC system, periplasmatic
   ATP-energy [cytosol] + 2-deoxy-D-ribose [periplasm] + H2O [cytosol] => ADP [cytosol] + 2-deoxy-D-ribose [cytosol] + H+ [cytosol] + phosphate [cytosol]

88. D-Galactarate diffusion extracellular to periplasm
   D-Galactarate [extracellular] <=> D-Galactarate [periplasm]

89. Galactarate transport in via proton symport, periplasmatic
   D-Galactarate [periplasm] + H+ [periplasm] <=> D-Galactarate [cytosol] + H+ [cytosol]

90. Glucarate transport in via proton symport, periplasmatic
   D-glucarate(2-) [periplasm] + H+ [periplasm] <=> D-glucarate(2-) [cytosol] + H+ [cytosol]

91. D-glucose diffusion extracellular to periplasm
   D-glucose [extracellular] <=> D-glucose [periplasm]

92. Hexanesulfonate diffusion extracellular to periplasm
   Hexanesulfonate [extracellular] <=> Hexanesulfonate [periplasm]

93. Hexanesulfonate transport via ABC system, periplasmatic
   ATP-energy [cytosol] + H2O [cytosol] + Hexanesulfonate [periplasm] => ADP [cytosol] + H+ [cytosol] + Hexanesulfonate [cytosol] + phosphate [cytosol]

94. L-lysine diffusion extracellular to periplasm
   L-lysine [extracellular] <=> L-lysine [periplasm]

95. L-lysine reversible transport via proton symport, periplasmatic
   H+ [periplasm] + L-lysine [periplasm] <=> H+ [cytosol] + L-lysine [cytosol]

96. (S)-malate(2-) diffusion extracellular to periplasm
   (S)-Malate [extracellular] <=> (S)-Malate [periplasm]

97. L-malate reversible transport via proton symport, periplasmatic
   H+ [periplasm] + (S)-Malate [periplasm] <=> H+ [cytosol] + (S)-Malate [cytosol]

98. 3-(n-Morpholino)Propanesulfonic Acid diffusion extracellular to periplasm
   3-(n-Morpholino)Propanesulfonic Acid [extracellular] <=> 3-(n-Morpholino)Propanesulfonic Acid [periplasm]

99. MOPS transport via ABC system, periplasmatic
   ATP-energy [cytosol] + H2O [cytosol] + 3-(n-Morpholino)Propanesulfonic Acid [periplasm] => ADP [cytosol] + H+ [cytosol] + 3-(n-Morpholino)Propanesulfonic Acid [cytosol] + phosphate [cytosol]

100. L-phenylalanine diffusion extracellular to periplasm
   L-phenylalanine [extracellular] <=> L-phenylalanine [periplasm]

101. L-phenylalanine transport via proton symport, periplasmatic
   H+ [periplasm] + L-phenylalanine [periplasm] => H+ [cytosol] + L-phenylalanine [cytosol]

102. Transport of L-Phenylalanine  via Diffusion, periplasmatic
   L-phenylalanine [periplasm] <=> L-phenylalanine [cytosol]

103. Diphosphate export via proton symport, periplasmatic
   H+ [cytosol] + Diphosphate [cytosol] => H+ [periplasm] + Diphosphate [periplasm]

104. R406 diffusion extracellular to periplasm
   R406 [extracellular] <=> R406 [periplasm]

105. R788 (Fostamatinib) diffusion extracellular to periplasm
   R788 (Fostamatinib) [extracellular] <=> R788 (Fostamatinib) [periplasm]

106. D-ribose transport out via ABC system, periplasmatic
   ATP-energy [cytosol] + H2O [cytosol] + D-ribose [cytosol] => ADP [cytosol] + H+ [cytosol] + phosphate [cytosol] + D-ribose [periplasm]

107. D-ribose diffusion extracellular to periplasm
   D-ribose [extracellular] <=> D-ribose [periplasm]

108. D-glucitol diffusion extracellular to periplasm
   D-glucitol [extracellular] <=> D-glucitol [periplasm]

109. L-tryptophan diffusion extracellular to periplasm
   L-tryptophan [extracellular] <=> L-tryptophan [periplasm]

110. 5-Fluorouracil diffusion extracellular to periplasm
   5-Fluorouracil [extracellular] <=> 5-Fluorouracil [periplasm]

111. 5-Fluorouracil transport via Faciliated Diffusion, periplasmatic
   5-Fluorouracil [periplasm] <=> 5-Fluorouracil [cytosol]

112. L-alanine diffusion extracellular to periplasm
   L-alanine [extracellular] <=> L-alanine [periplasm]

113. Transport of Alanine via Pat4, periplasmatic
   L-alanine [periplasm] <=> L-alanine [cytosol]

114. Citrate transport in via proton symport, periplasmatic
   Citrate [periplasm] + H+ [periplasm] => Citrate [cytosol] + H+ [cytosol]

115. 5-Fluorocytosine diffusion extracellular to periplasm
   5-Fluorocytosine [extracellular] <=> 5-Fluorocytosine [periplasm]

116. 5-fluorocytosine transport via Faciliated Diffusion, periplasmatic
   5-Fluorocytosine [periplasm] <=> 5-Fluorocytosine [cytosol]

117. Hexadecanoate (n-C16:0) diffusion extracellular to periplasm
   Hexadecanoate (n-C16:0) [extracellular] <=> Hexadecanoate (n-C16:0) [periplasm]

118. Hypoxanthine diffusion extracellular to periplasm
   Hypoxanthine [extracellular] <=> Hypoxanthine [periplasm]

119. Hypoxanthine transport irreversible, periplasmatic
   Hypoxanthine [periplasm] => Hypoxanthine [cytosol]

120. Menaquinone Secretion/ Uptake (Menaquinone 8), periplasmatic
   Menaquinone 8 [cytosol] <=> Menaquinone 8 [periplasm]

121. Menaquinone 8 diffusion extracellular to periplasm
   Menaquinone 8 [extracellular] <=> Menaquinone 8 [periplasm]

122. Pimelate diffusion extracellular to periplasm
   Pimelate [extracellular] <=> Pimelate [periplasm]

123. Pimelate transport via diffusion, reversible, periplasmatic
   Pimelate [periplasm] <=> Pimelate [cytosol]

124. Thiamine Transport in via Proton Antiport, periplasmatic
   H+ [cytosol] + Thiamin [periplasm] <=> H+ [periplasm] + Thiamin [cytosol]

125. (3,4-dihydroxyphenyl)acetate diffusion extracellular to periplasm
   (3,4-dihydroxyphenyl)acetate [extracellular] <=> (3,4-dihydroxyphenyl)acetate [periplasm]

126. (3,4-dihydroxyphenyl)acetate transport in via proton symport reversible, periplasmatic
   (3,4-dihydroxyphenyl)acetate [periplasm] + H+ [periplasm] <=> (3,4-dihydroxyphenyl)acetate [cytosol] + H+ [cytosol]

127. 5-aminosalicylic acid (Mesalamine) diffusion extracellular to periplasm
   5-Aminosalicylic Acid (Mesalamine) [extracellular] <=> 5-Aminosalicylic Acid (Mesalamine) [periplasm]

128. 5-Aminosalicylic Acid (Mesalamine) transport via proton symport, periplasmatic
   5-Aminosalicylic Acid (Mesalamine) [periplasm] + H+ [periplasm] <=> 5-Aminosalicylic Acid (Mesalamine) [cytosol] + H+ [cytosol]

129. 5-Methylthioadenosine diffusion extracellular to periplasm
   5-Methylthioadenosine [extracellular] <=> 5-Methylthioadenosine [periplasm]

130. Transport of 5-S-Methyl-5-Thioadenosine, periplasmatic
   5-Methylthioadenosine [periplasm] <=> 5-Methylthioadenosine [cytosol]

131. 7-Aminoclonazepam diffusion extracellular to periplasm
   7-Aminoclonazepam [extracellular] <=> 7-Aminoclonazepam [periplasm]

132. 7-Aminoclonazepam transport, reversible, hypothetical reaction, periplasmatic
   7-Aminoclonazepam [periplasm] <=> 7-Aminoclonazepam [cytosol]

133. 4-Aminobenzoyl-Beta-Alanine diffusion extracellular to periplasm
   4-Aminobenzoyl-Beta-Alanine [extracellular] <=> 4-Aminobenzoyl-Beta-Alanine [periplasm]

134. 4-Aminobenzoyl-Beta-Alanine transport via proton symport, periplasmatic
   4-Aminobenzoyl-Beta-Alanine [periplasm] + H+ [periplasm] <=> 4-Aminobenzoyl-Beta-Alanine [cytosol] + H+ [cytosol]

135. 7-Amino Nitrozepam diffusion extracellular to periplasm
   7-Amino Nitrozepam [extracellular] <=> 7-Amino Nitrozepam [periplasm]

136. 7-Amino Nitrozepam transport, reversible, hypothetical reaction, periplasmatic
   7-Amino Nitrozepam [periplasm] <=> 7-Amino Nitrozepam [cytosol]

137. Butyrate transport via proton symport, periplasmatic
   Butyrate [periplasm] + H+ [periplasm] => Butyrate [cytosol] + H+ [cytosol]

138. Balsalazide diffusion extracellular to periplasm
   Balsalazide [extracellular] <=> Balsalazide [periplasm]

139. Balsalazide transport via proton symport, periplasmatic
   Balsalazide [periplasm] + H+ [periplasm] <=> Balsalazide [cytosol] + H+ [cytosol]

140. Chloramphenicol diffusion extracellular to periplasm
   Chloramphenicol [extracellular] <=> Chloramphenicol [periplasm]

141. Chloramphenicol transport, reversible, hypothetical reaction, periplasmatic
   Chloramphenicol [periplasm] <=> Chloramphenicol [cytosol]

142. Clonazepam diffusion extracellular to periplasm
   Clonazepam [extracellular] <=> Clonazepam [periplasm]

143. Clonazepam transport, reversible, hypothetical reaction, periplasmatic
   Clonazepam [periplasm] <=> Clonazepam [cytosol]

144. Isovalerate, 3-Methylbutanoate diffusion extracellular to periplasm
   Isopentanoate [extracellular] <=> Isopentanoate [periplasm]

145. Isovalerate transport via proton symport, periplasmatic
   H+ [periplasm] + Isopentanoate [periplasm] <=> H+ [cytosol] + Isopentanoate [cytosol]

146. L-kynurenine diffusion extracellular to periplasm
   L-kynurenine [extracellular] <=> L-kynurenine [periplasm]

147. L-kynurenine transport in via proton symport reversible, periplasmatic
   L-kynurenine [periplasm] + H+ [periplasm] <=> L-kynurenine [cytosol] + H+ [cytosol]

148. Nitrosochloramphenicol diffusion extracellular to periplasm
   Nitrosochloramphenicol [extracellular] <=> Nitrosochloramphenicol [periplasm]

149. Nitrosochloramphenicol transport, reversible, hypothetical reaction, periplasmatic
   Nitrosochloramphenicol [periplasm] <=> Nitrosochloramphenicol [cytosol]

150. Neoprontosil diffusion extracellular to periplasm
   Neoprontosil [extracellular] <=> Neoprontosil [periplasm]

151. Neoprontosil transport via proton symport, periplasmatic
   H+ [periplasm] + Neoprontosil [periplasm] <=> H+ [cytosol] + Neoprontosil [cytosol]

152. Nitrazepam, Benzalin, Neozepam diffusion extracellular to periplasm
   Nitrazepam, Benzalin, Neozepam [extracellular] <=> Nitrazepam, Benzalin, Neozepam [periplasm]

153. Nitrazepam transport, reversible, hypothetical reaction, periplasmatic
   Nitrazepam, Benzalin, Neozepam [periplasm] <=> Nitrazepam, Benzalin, Neozepam [cytosol]

154. Olsalazine diffusion extracellular to periplasm
   Olsalazine [extracellular] <=> Olsalazine [periplasm]

155. Olsalazine transport via proton symport, periplasmatic
   H+ [periplasm] + Olsalazine [periplasm] <=> H+ [cytosol] + Olsalazine [cytosol]

156. Prontosil diffusion extracellular to periplasm
   Prontosil [extracellular] <=> Prontosil [periplasm]

157. Prontosil transport via proton symport, periplasmatic
   H+ [periplasm] + Prontosil [periplasm] <=> H+ [cytosol] + Prontosil [cytosol]

158. Sulfanilamide diffusion extracellular to periplasm
   Sulfanilamide [extracellular] <=> Sulfanilamide [periplasm]

159. Sulfanilamide transport via proton symport, periplasmatic
   H+ [periplasm] + Sulfanilamide [periplasm] <=> H+ [cytosol] + Sulfanilamide [cytosol]

160. Spermidine excretion (cytosol to extracellular), periplasmatic
   Spermidine [cytosol] => Spermidine [periplasm]

161. Sulfasalazine diffusion extracellular to periplasm
   Sulfasalazine [extracellular] <=> Sulfasalazine [periplasm]

162. Sulfasalazine transport via proton symport, periplasmatic
   H+ [periplasm] + Sulfasalazine [periplasm] <=> H+ [cytosol] + Sulfasalazine [cytosol]

163. Sulfapyridine diffusion extracellular to periplasm
   Sulfapyridine [extracellular] <=> Sulfapyridine [periplasm]

164. Sulfapyridine transport via proton symport, periplasmatic
   H+ [periplasm] + Sulfapyridine [periplasm] <=> H+ [cytosol] + Sulfapyridine [cytosol]

165. 1,2,4-Triaminobenzene diffusion extracellular to periplasm
   1,2,4-Triaminobenzene [extracellular] <=> 1,2,4-Triaminobenzene [periplasm]

166. 1 2 4-Triaminobenzene transport via proton symport, periplasmatic
   H+ [periplasm] + 1,2,4-Triaminobenzene [periplasm] <=> H+ [cytosol] + 1,2,4-Triaminobenzene [cytosol]

167. 1,5-Diaminopentane diffusion extracellular to periplasm
   1,5-Diaminopentane [extracellular] <=> 1,5-Diaminopentane [periplasm]

168. 1,5-Diaminopentane (cadaverine) export, periplasmatic
   1,5-Diaminopentane [cytosol] => 1,5-Diaminopentane [periplasm]

169. L-asparagine diffusion extracellular to periplasm
   L-asparagine [extracellular] <=> L-asparagine [periplasm]

170. (R)-Pantothenate diffusion extracellular to periplasm
   (R)-Pantothenate [extracellular] <=> (R)-Pantothenate [periplasm]

171. Transport of Pyridoxal , periplasmatic
   Pyridoxal [periplasm] <=> Pyridoxal [cytosol]

172. D-alanine diffusion extracellular to periplasm
   D-alanine [extracellular] <=> D-alanine [periplasm]

173. D-Alanine Transport via Proton Symport, periplasmatic
   D-alanine [periplasm] + H+ [periplasm] <=> D-alanine [cytosol] + H+ [cytosol]

174. Glycine Reversible Transport via Proton Symport, periplasmatic
   Glycine [periplasm] + H+ [periplasm] <=> Glycine [cytosol] + H+ [cytosol]

175. D-serine diffusion extracellular to periplasm
   D-serine [extracellular] <=> D-serine [periplasm]

176. D_Serine transport via proton symport, periplasmatic
   H+ [periplasm] + D-serine [periplasm] <=> H+ [cytosol] + D-serine [cytosol]

177. 4-hydroxyphenylacetate diffusion extracellular to periplasm
   4-hydroxyphenylacetate [extracellular] <=> 4-hydroxyphenylacetate [periplasm]

178. Hydroxyphenylacetate transport in via proton symporter, periplasmatic
   4-hydroxyphenylacetate [periplasm] + H+ [periplasm] <=> 4-hydroxyphenylacetate [cytosol] + H+ [cytosol]

179. Malonate diffusion extracellular to periplasm
   Malonate [extracellular] <=> Malonate [periplasm]

180. Transport of malonate [extraorganism-cytosol](secondary symport), periplasmatic
   Malonate [periplasm] + Sodium [periplasm] <=> Malonate [cytosol] + Sodium [cytosol]

181. Methanol Diffusion, periplasmatic
   Methanol [periplasm] <=> Methanol [cytosol]

182. Nicotinamide diffusion extracellular to periplasm
   Nicotinamide [extracellular] <=> Nicotinamide [periplasm]

183. NMN permease, periplasmatic
   NMN [periplasm] => NMN [cytosol]

184. Putrescine transport in via proton symport, periplasmatic
   H+ [periplasm] + Putrescine [periplasm] <=> H+ [cytosol] + Putrescine [cytosol]

185. 3-Hydroxyphenylacetate diffusion extracellular to periplasm
   3-Hydroxyphenylacetate [extracellular] <=> 3-Hydroxyphenylacetate [periplasm]

186. 3-Hydroxyphenylacetate transport in via proton symport reversible, periplasmatic
   3-Hydroxyphenylacetate [periplasm] + H+ [periplasm] <=> 3-Hydroxyphenylacetate [cytosol] + H+ [cytosol]

187. L-proline export via diffusion, periplasmatic
   L-proline [cytosol] => L-proline [periplasm]

188. Active Transport, periplasmatic
   ATP-energy [cytosol] + H2O [cytosol] + Sulfate [cytosol] => ADP [cytosol] + H+ [cytosol] + phosphate [cytosol] + Sulfate [periplasm]

189. L-Dopa/Dopamine antiport, periplasmatic
   L-dopa [periplasm] + Dopamine [cytosol] <=> L-dopa [cytosol] + Dopamine [periplasm]

190. Glycerol-3-phosphate transport in via proton symport, periplasmatic
   Glycerol 3-phosphate [periplasm] + H+ [periplasm] <=> Glycerol 3-phosphate [cytosol] + H+ [cytosol]

191. Trimethylamine transport via proton symport, reversible, periplasmatic
   H+ [periplasm] + Trimethylamine [periplasm] <=> H+ [cytosol] + Trimethylamine [cytosol]

192. Isobutyrate, 2-Methylpropanoate diffusion extracellular to periplasm
   Isobutyrate, 2-Methylpropanoate [extracellular] <=> Isobutyrate, 2-Methylpropanoate [periplasm]

193. Isobutyrate transport via proton symport, periplasmatic
   H+ [periplasm] + Isobutyrate, 2-Methylpropanoate [periplasm] <=> H+ [cytosol] + Isobutyrate, 2-Methylpropanoate [cytosol]

194. 5,6-Dihydro-5-fluorouracil diffusion extracellular to periplasm
   5,6-Dihydro-5-fluorouracil [extracellular] <=> 5,6-Dihydro-5-fluorouracil [periplasm]

195. 5,6-Dihydro 5-Fluoro Uracil Transport via Faciliated Diffusion, periplasmatic
   5,6-Dihydro-5-fluorouracil [periplasm] <=> 5,6-Dihydro-5-fluorouracil [cytosol]

196. Transport of Pyridoxamine via Diffusion, periplasmatic
   Pyridoxamine [periplasm] <=> Pyridoxamine [cytosol]

197. Transport of Pyridoxine via Diffusion, periplasmatic
   Pyridoxine [periplasm] <=> Pyridoxine [cytosol]

198. 1,4-Dihydroxy-2-naphthoyl-CoA diffusion extracellular to periplasm
   1,4-Dihydroxy-2-naphthoyl-CoA [extracellular] <=> 1,4-Dihydroxy-2-naphthoyl-CoA [periplasm]

199. Transport of 1,4-Dihydroxy-2-naphthoyl-CoA, hypothetical reaction, periplasmatic
   1,4-Dihydroxy-2-naphthoyl-CoA [periplasm] <=> 1,4-Dihydroxy-2-naphthoyl-CoA [cytosol]

200. R 2 3 Butanediol diffusion extracellular to periplasm
   R-R-2-3-Butanediol [extracellular] <=> R-R-2-3-Butanediol [periplasm]

201. R R butanediol transport inout via diffusion reversible, periplasmatic
   R-R-2-3-Butanediol [cytosol] <=> R-R-2-3-Butanediol [periplasm]

202. Release of B12 by SIMPle Diffusion, periplasmatic
   Adenosylcobalamin [cytosol] => Adenosylcobalamin [periplasm]

203. Cobalamin secretion, periplasmatic
   Cob(I)alamin [cytosol] => Cob(I)alamin [periplasm]

204. Free Diffusion, periplasmatic
   Formaldehyde [periplasm] <=> Formaldehyde [cytosol]

205. Copper transport via ABC system, periplasmatic
   ATP-energy [cytosol] + Cu2+ [periplasm] + H2O [cytosol] => ADP [cytosol] + Cu2+ [cytosol] + H+ [cytosol] + phosphate [cytosol]

206. Copper export via ATPase, periplasmatic
   ATP-energy [cytosol] + Cu2+ [cytosol] + H2O [cytosol] => ADP [cytosol] + Cu2+ [periplasm] + H+ [cytosol] + phosphate [cytosol]

207. Magnesium transport via ABC system, periplasmatic
   ATP-energy [cytosol] + H2O [cytosol] + Magnesium (Mg2+) [periplasm] => ADP [cytosol] + H+ [cytosol] + Magnesium (Mg2+) [cytosol] + phosphate [cytosol]

208. Magnesium transport in/out via permease (no H+), periplasmatic
   Magnesium (Mg2+) [cytosol] <=> Magnesium (Mg2+) [periplasm]

209. Propionate transport via proton symport reversible, periplasmatic
   H+ [cytosol] + Propionate [cytosol] <=> H+ [periplasm] + Propionate [periplasm]

210. Propionate transport in via proton symport irreversible, periplasmatic
   H+ [periplasm] + Propionate [periplasm] => H+ [cytosol] + Propionate [cytosol]